Pathway: Metabolic pathways - Shinella oryzae (part 1 of 6)
KEGG pathway soj01100
Organism: Shinella oryzae (Prokaryotes > Bacteria > Alphaproteobacteria > Shinella)
The steps and any description are KEGG's general ones. This genome's genes are matched to them by orthology.
Only part of this genome's gene assignments is listed here.
Class: Pathway map

Fatty acid biosynthesis, elongation (module M00083, complete in this genome)
1. Acetyl-[acyl-carrier protein] + Malonyl-[acyl-carrier protein] <=> Acetoacetyl-[acp]. Acetyl-[acyl-carrier protein] + Malonyl-[acyl-carrier protein] <=> Acetoacetyl-[acp] + CO2 + Acyl-carrier protein (R04355, EC 2.3.1.41). Catalysed by 3-oxoacyl-[acyl-carrier-protein] synthase I: fabB (K6301_01305).
2. Acetoacetyl-[acp] <=> (3R)-3-Hydroxybutanoyl-[acyl-carrier protein]. (3R)-3-Hydroxybutanoyl-[acyl-carrier protein] + NADP+ <=> Acetoacetyl-[acp] + NADPH + H+ (R04533, EC 1.1.1.100). Catalysed by 3-oxoacyl-[acyl-carrier protein] reductase: K6301_13040, K6301_18180, K6301_21740.
3. (3R)-3-Hydroxybutanoyl-[acyl-carrier protein] <=> But-2-enoyl-[acyl-carrier protein]. (3R)-3-Hydroxybutanoyl-[acyl-carrier protein] <=> But-2-enoyl-[acyl-carrier protein] + H2O (R04428, EC 4.2.1.59). Catalysed by 3-hydroxyacyl-[acyl-carrier protein] dehydratase / trans-2-decenoyl-[acyl-carrier protein] isomerase: fabA (K6301_01310).
4. But-2-enoyl-[acyl-carrier protein] <=> Butyryl-[acp]. Butyryl-[acp] + NAD+ <=> But-2-enoyl-[acyl-carrier protein] + NADH + H+ (R04429, EC 1.3.1.9). Catalysed by enoyl-[acyl-carrier protein] reductase I: fabI (K6301_01300), fabI (K6301_02780). Alternatively: Butyryl-[acp] + NADP+ <=> But-2-enoyl-[acyl-carrier protein] + NADPH + H+ (R04430, EC 1.3.1.10). Catalysed by enoyl-[acyl-carrier protein] reductase I: fabI.
5. Butyryl-[acp] + Malonyl-[acyl-carrier protein] <=> 3-Oxohexanoyl-[acp]. Butyryl-[acp] + Malonyl-[acyl-carrier protein] <=> 3-Oxohexanoyl-[acp] + CO2 + Acyl-carrier protein (R04952, EC 2.3.1.41). Catalysed by 3-oxoacyl-[acyl-carrier-protein] synthase I: fabB.
6. 3-Oxohexanoyl-[acp] <=> (3R)-3-Hydroxyhexanoyl-[acyl-carrier protein]. (3R)-3-Hydroxyhexanoyl-[acyl-carrier protein] + NADP+ <=> 3-Oxohexanoyl-[acp] + NADPH + H+ (R04953, EC 1.1.1.100). Catalysed by 3-oxoacyl-[acyl-carrier protein] reductase: K6301_13040, K6301_18180, K6301_21740.
7. (3R)-3-Hydroxyhexanoyl-[acyl-carrier protein] <=> trans-Hex-2-enoyl-[acp]. (3R)-3-Hydroxyhexanoyl-[acyl-carrier protein] <=> trans-Hex-2-enoyl-[acp] + H2O (R04954, EC 4.2.1.59). Catalysed by 3-hydroxyacyl-[acyl-carrier protein] dehydratase / trans-2-decenoyl-[acyl-carrier protein] isomerase: fabA.
8. trans-Hex-2-enoyl-[acp] <=> Hexanoyl-[acp]. Hexanoyl-[acp] + NAD+ <=> trans-Hex-2-enoyl-[acp] + NADH + H+ (R04955, EC 1.3.1.9). Catalysed by enoyl-[acyl-carrier protein] reductase I: fabI. Alternatively: Hexanoyl-[acp] + NADP+ <=> trans-Hex-2-enoyl-[acp] + NADPH + H+ (R04956, EC 1.3.1.10). Catalysed by enoyl-[acyl-carrier protein] reductase I: fabI.
9. Hexanoyl-[acp] + Malonyl-[acyl-carrier protein] <=> 3-Oxooctanoyl-[acp]. Hexanoyl-[acp] + Malonyl-[acyl-carrier protein] <=> 3-Oxooctanoyl-[acp] + CO2 + Acyl-carrier protein (R04957, EC 2.3.1.41). Catalysed by 3-oxoacyl-[acyl-carrier-protein] synthase I: fabB.
10. 3-Oxooctanoyl-[acp] <=> (3R)-3-Hydroxyoctanoyl-[acyl-carrier protein]. (3R)-3-Hydroxyoctanoyl-[acyl-carrier protein] + NADP+ <=> 3-Oxooctanoyl-[acp] + NADPH + H+ (R04536, EC 1.1.1.100). Catalysed by 3-oxoacyl-[acyl-carrier protein] reductase: K6301_13040, K6301_18180, K6301_21740.
11. (3R)-3-Hydroxyoctanoyl-[acyl-carrier protein] <=> trans-Oct-2-enoyl-[acp]. (3R)-3-Hydroxyoctanoyl-[acyl-carrier protein] <=> trans-Oct-2-enoyl-[acp] + H2O (R04537, EC 4.2.1.59). Catalysed by 3-hydroxyacyl-[acyl-carrier protein] dehydratase / trans-2-decenoyl-[acyl-carrier protein] isomerase: fabA.
12. trans-Oct-2-enoyl-[acp] <=> Octanoyl-[acp]. Octanoyl-[acp] + NAD+ <=> trans-Oct-2-enoyl-[acp] + NADH + H+ (R04958, EC 1.3.1.9). Catalysed by enoyl-[acyl-carrier protein] reductase I: fabI. Alternatively: Octanoyl-[acp] + NADP+ <=> trans-Oct-2-enoyl-[acp] + NADPH + H+ (R04959, EC 1.3.1.10). Catalysed by enoyl-[acyl-carrier protein] reductase I: fabI.
13. Octanoyl-[acp] + Malonyl-[acyl-carrier protein] <=> 3-Oxodecanoyl-[acp]. Octanoyl-[acp] + Malonyl-[acyl-carrier protein] <=> 3-Oxodecanoyl-[acp] + CO2 + Acyl-carrier protein (R04960, EC 2.3.1.41). Catalysed by 3-oxoacyl-[acyl-carrier-protein] synthase I: fabB.
14. 3-Oxodecanoyl-[acp] <=> (3R)-3-Hydroxydecanoyl-[acyl-carrier protein]. (3R)-3-Hydroxydecanoyl-[acyl-carrier protein] + NADP+ <=> 3-Oxodecanoyl-[acp] + NADPH (R04534, EC 1.1.1.100). Catalysed by 3-oxoacyl-[acyl-carrier protein] reductase: K6301_13040, K6301_18180, K6301_21740.
15. (3R)-3-Hydroxydecanoyl-[acyl-carrier protein] <=> trans-Dec-2-enoyl-[acp]. (3R)-3-Hydroxydecanoyl-[acyl-carrier protein] <=> trans-Dec-2-enoyl-[acp] + H2O (R04535, EC 4.2.1.59). Catalysed by 3-hydroxyacyl-[acyl-carrier protein] dehydratase / trans-2-decenoyl-[acyl-carrier protein] isomerase: fabA.
16. trans-Dec-2-enoyl-[acp] <=> Decanoyl-[acp]. Decanoyl-[acp] + NAD+ <=> trans-Dec-2-enoyl-[acp] + NADH + H+ (R04961, EC 1.3.1.9). Catalysed by enoyl-[acyl-carrier protein] reductase I: fabI. Alternatively: Decanoyl-[acp] + NADP+ <=> trans-Dec-2-enoyl-[acp] + NADPH + H+ (R04962, EC 1.3.1.10). Catalysed by enoyl-[acyl-carrier protein] reductase I: fabI.
17. Decanoyl-[acp] + Malonyl-[acyl-carrier protein] <=> 3-Oxododecanoyl-[acp]. Decanoyl-[acp] + Malonyl-[acyl-carrier protein] <=> 3-Oxododecanoyl-[acp] + CO2 + Acyl-carrier protein (R04963, EC 2.3.1.41). Catalysed by 3-oxoacyl-[acyl-carrier-protein] synthase I: fabB.
18. 3-Oxododecanoyl-[acp] <=> (3R)-3-Hydroxydodecanoyl-[acyl-carrier protein]. (3R)-3-Hydroxydodecanoyl-[acyl-carrier protein] + NADP+ <=> 3-Oxododecanoyl-[acp] + NADPH + H+ (R04964, EC 1.1.1.100). Catalysed by 3-oxoacyl-[acyl-carrier protein] reductase: K6301_13040, K6301_18180, K6301_21740.
19. (3R)-3-Hydroxydodecanoyl-[acyl-carrier protein] <=> trans-Dodec-2-enoyl-[acp]. (3R)-3-Hydroxydodecanoyl-[acyl-carrier protein] <=> trans-Dodec-2-enoyl-[acp] + H2O (R04965, EC 4.2.1.59). Catalysed by 3-hydroxyacyl-[acyl-carrier protein] dehydratase / trans-2-decenoyl-[acyl-carrier protein] isomerase: fabA.
20. trans-Dodec-2-enoyl-[acp] <=> Dodecanoyl-[acyl-carrier protein]. Dodecanoyl-[acyl-carrier protein] + NAD+ <=> trans-Dodec-2-enoyl-[acp] + NADH + H+ (R04724, EC 1.3.1.9). Catalysed by enoyl-[acyl-carrier protein] reductase I: fabI. Alternatively: Dodecanoyl-[acyl-carrier protein] + NADP+ <=> trans-Dodec-2-enoyl-[acp] + NADPH + H+ (R04725, EC 1.3.1.10). Catalysed by enoyl-[acyl-carrier protein] reductase I: fabI.
21. Dodecanoyl-[acyl-carrier protein] + Malonyl-[acyl-carrier protein] <=> 3-Oxotetradecanoyl-[acp]. Dodecanoyl-[acyl-carrier protein] + Malonyl-[acyl-carrier protein] <=> 3-Oxotetradecanoyl-[acp] + CO2 + Acyl-carrier protein (R04726, EC 2.3.1.41). Catalysed by 3-oxoacyl-[acyl-carrier-protein] synthase I: fabB.
22. 3-Oxotetradecanoyl-[acp] <=> (3R)-3-Hydroxytetradecanoyl-[acyl-carrier protein]. (3R)-3-Hydroxytetradecanoyl-[acyl-carrier protein] + NADP+ <=> 3-Oxotetradecanoyl-[acp] + NADPH + H+ (R04566, EC 1.1.1.100). Catalysed by 3-oxoacyl-[acyl-carrier protein] reductase: K6301_13040, K6301_18180, K6301_21740.
23. (3R)-3-Hydroxytetradecanoyl-[acyl-carrier protein] <=> trans-Tetradec-2-enoyl-[acp]. (3R)-3-Hydroxytetradecanoyl-[acyl-carrier protein] <=> trans-Tetradec-2-enoyl-[acp] + H2O (R04568, EC 4.2.1.59). Catalysed by 3-hydroxyacyl-[acyl-carrier protein] dehydratase / trans-2-decenoyl-[acyl-carrier protein] isomerase: fabA.
24. trans-Tetradec-2-enoyl-[acp] <=> Tetradecanoyl-[acp]. Tetradecanoyl-[acp] + NAD+ <=> trans-Tetradec-2-enoyl-[acp] + NADH + H+ (R04966, EC 1.3.1.9). Catalysed by enoyl-[acyl-carrier protein] reductase I: fabI. Alternatively: Tetradecanoyl-[acp] + NADP+ <=> trans-Tetradec-2-enoyl-[acp] + NADPH + H+ (R04967, EC 1.3.1.10). Catalysed by enoyl-[acyl-carrier protein] reductase I: fabI.
25. Tetradecanoyl-[acp] + Malonyl-[acyl-carrier protein] <=> 3-Oxohexadecanoyl-[acp]. Tetradecanoyl-[acp] + Malonyl-[acyl-carrier protein] <=> 3-Oxohexadecanoyl-[acp] + CO2 + Acyl-carrier protein (R04968, EC 2.3.1.41). Catalysed by 3-oxoacyl-[acyl-carrier-protein] synthase I: fabB.
26. 3-Oxohexadecanoyl-[acp] <=> (3R)-3-Hydroxypalmitoyl-[acyl-carrier protein]. (3R)-3-Hydroxypalmitoyl-[acyl-carrier protein] + NADP+ <=> 3-Oxohexadecanoyl-[acp] + NADPH + H+ (R04543, EC 1.1.1.100). Catalysed by 3-oxoacyl-[acyl-carrier protein] reductase: K6301_13040, K6301_18180, K6301_21740.
27. (3R)-3-Hydroxypalmitoyl-[acyl-carrier protein] <=> trans-Hexadec-2-enoyl-[acp]. (3R)-3-Hydroxypalmitoyl-[acyl-carrier protein] <=> trans-Hexadec-2-enoyl-[acp] + H2O (R04544, EC 4.2.1.59). Catalysed by 3-hydroxyacyl-[acyl-carrier protein] dehydratase / trans-2-decenoyl-[acyl-carrier protein] isomerase: fabA.
28. trans-Hexadec-2-enoyl-[acp] <=> Hexadecanoyl-[acp]. Hexadecanoyl-[acp] + NAD+ <=> trans-Hexadec-2-enoyl-[acp] + NADH + H+ (R04969, EC 1.3.1.9). Catalysed by enoyl-[acyl-carrier protein] reductase I: fabI. Alternatively: Hexadecanoyl-[acp] + NADP+ <=> trans-Hexadec-2-enoyl-[acp] + NADPH + H+ (R04970, EC 1.3.1.10). Catalysed by enoyl-[acyl-carrier protein] reductase I: fabI.

Valine/isoleucine biosynthesis, pyruvate => valine / 2-oxobutanoate => isoleucine (module M00019, complete in this genome)
1. Pyruvate <=> (S)-2-Acetolactate. (S)-2-Acetolactate + CO2 <=> 2 Pyruvate (R00226, EC 2.2.1.6). Catalysed by acetolactate synthase I/II/III large subunit: K6301_01030; acetolactate synthase I/III small subunit: ilvN (K6301_08920).
2. (S)-2-Acetolactate <=> 3-Hydroxy-3-methyl-2-oxobutanoic acid (R05071, EC 1.1.1.86). Catalysed by ketol-acid reductoisomerase: ilvC (K6301_08825).
3. 3-Hydroxy-3-methyl-2-oxobutanoic acid => (R)-2,3-Dihydroxy-3-methylbutanoate. (R)-2,3-Dihydroxy-3-methylbutanoate + NADP+ <=> 3-Hydroxy-3-methyl-2-oxobutanoic acid + NADPH + H+ (R04440, EC 1.1.1.86). Catalysed by ketol-acid reductoisomerase: ilvC.
  Alternative to steps 2-3: (S)-2-Acetolactate => (R)-2,3-Dihydroxy-3-methylbutanoate. (R)-2,3-Dihydroxy-3-methylbutanoate + NADP+ <=> (S)-2-Acetolactate + NADPH + H+ (R04439, EC 1.1.1.86). Catalysed by ketol-acid reductoisomerase: ilvC.
4. (R)-2,3-Dihydroxy-3-methylbutanoate <=> 3-Methyl-2-oxobutanoic acid. (R)-2,3-Dihydroxy-3-methylbutanoate <=> 3-Methyl-2-oxobutanoic acid + H2O (R04441, EC 4.2.1.9). Catalysed by dihydroxy-acid dehydratase: ilvD (K6301_11935).
5. 3-Methyl-2-oxobutanoic acid <=> L-Valine. Reaction R01214.
6. New starting compound: 2-Oxobutanoate <=> (S)-2-Aceto-2-hydroxybutanoate. Pyruvate + 2-Oxobutanoate <=> (S)-2-Aceto-2-hydroxybutanoate + CO2 (R08648, EC 2.2.1.6). Catalysed by acetolactate synthase I/II/III large subunit: K6301_01030; acetolactate synthase I/III small subunit: ilvN.
7. (S)-2-Aceto-2-hydroxybutanoate <=> (R)-3-Hydroxy-3-methyl-2-oxopentanoate (R05069, EC 1.1.1.86). Catalysed by ketol-acid reductoisomerase: ilvC.
8. (R)-3-Hydroxy-3-methyl-2-oxopentanoate => (R)-2,3-Dihydroxy-3-methylpentanoate. (R)-2,3-Dihydroxy-3-methylpentanoate + NADP+ <=> (R)-3-Hydroxy-3-methyl-2-oxopentanoate + NADPH + H+ (R05068, EC 1.1.1.86). Catalysed by ketol-acid reductoisomerase: ilvC.
9. (R)-2,3-Dihydroxy-3-methylpentanoate <=> (S)-3-Methyl-2-oxopentanoic acid. (R)-2,3-Dihydroxy-3-methylpentanoate <=> (S)-3-Methyl-2-oxopentanoic acid + H2O (R05070, EC 4.2.1.9). Catalysed by dihydroxy-acid dehydratase: ilvD.
10. (S)-3-Methyl-2-oxopentanoic acid <=> L-Isoleucine. Reaction R02199.

De novo purine biosynthesis, PRPP + glutamine => IMP (module M00048, complete in this genome)
1. 5-Phospho-alpha-D-ribose 1-diphosphate + L-Glutamine <=> 5-Phosphoribosylamine. 5-Phosphoribosylamine + Diphosphate + L-Glutamate <=> L-Glutamine + 5-Phospho-alpha-D-ribose 1-diphosphate + H2O (R01072, EC 2.4.2.14). Catalysed by amidophosphoribosyltransferase: purF (K6301_04630).
2. 5-Phosphoribosylamine <=> 5'-Phosphoribosylglycinamide. ATP + 5-Phosphoribosylamine + Glycine <=> ADP + Orthophosphate + 5'-Phosphoribosylglycinamide (R04144, EC 6.3.4.13). Catalysed by phosphoribosylamine---glycine ligase: purD (K6301_12340).
3. 5'-Phosphoribosylglycinamide <=> 5'-Phosphoribosyl-N-formylglycinamide. 10-Formyltetrahydrofolate + 5'-Phosphoribosylglycinamide <=> Tetrahydrofolate + 5'-Phosphoribosyl-N-formylglycinamide (R04325, EC 2.1.2.2). Catalysed by phosphoribosylglycinamide formyltransferase 1: purN (K6301_03390).
4. 5'-Phosphoribosyl-N-formylglycinamide <=> 2-(Formamido)-N1-(5'-phosphoribosyl)acetamidine. ATP + 5'-Phosphoribosyl-N-formylglycinamide + L-Glutamine + H2O <=> ADP + Orthophosphate + 2-(Formamido)-N1-(5'-phosphoribosyl)acetamidine + L-Glutamate (R04463, EC 6.3.5.3). Catalysed by phosphoribosylformylglycinamidine synthase subunit PurS: purS (K6301_07740); phosphoribosylformylglycinamidine synthase subunit PurQ / glutaminase: purQ (K6301_07750); phosphoribosylformylglycinamidine synthase subunit PurL: purL (K6301_07770).
5. 2-(Formamido)-N1-(5'-phosphoribosyl)acetamidine <=> Aminoimidazole ribotide. ATP + 2-(Formamido)-N1-(5'-phosphoribosyl)acetamidine <=> ADP + Orthophosphate + Aminoimidazole ribotide (R04208, EC 6.3.3.1). Catalysed by phosphoribosylformylglycinamidine cyclo-ligase: purM (K6301_03395).
6. Aminoimidazole ribotide <=> 5-Carboxyamino-1-(5-phospho-D-ribosyl)imidazole. Reaction R07404.
7. 5-Carboxyamino-1-(5-phospho-D-ribosyl)imidazole <=> 1-(5-Phospho-D-ribosyl)-5-amino-4-imidazolecarboxylate (R07405, EC 5.4.99.18). Catalysed by 5-(carboxyamino)imidazole ribonucleotide mutase: purE (K6301_11725).
8. 1-(5-Phospho-D-ribosyl)-5-amino-4-imidazolecarboxylate <=> 1-(5'-Phosphoribosyl)-5-amino-4-(N-succinocarboxamide)-imidazole. Reaction R04591.
9. 1-(5'-Phosphoribosyl)-5-amino-4-(N-succinocarboxamide)-imidazole <=> 1-(5'-Phosphoribosyl)-5-amino-4-imidazolecarboxamide. 1-(5'-Phosphoribosyl)-5-amino-4-(N-succinocarboxamide)-imidazole <=> Fumarate + 1-(5'-Phosphoribosyl)-5-amino-4-imidazolecarboxamide (R04559, EC 4.3.2.2). Catalysed by adenylosuccinate lyase: purB (K6301_07720).
10. 1-(5'-Phosphoribosyl)-5-amino-4-imidazolecarboxamide <=> 1-(5'-Phosphoribosyl)-5-formamido-4-imidazolecarboxamide. 10-Formyltetrahydrofolate + 1-(5'-Phosphoribosyl)-5-amino-4-imidazolecarboxamide <=> Tetrahydrofolate + 1-(5'-Phosphoribosyl)-5-formamido-4-imidazolecarboxamide (R04560, EC 2.1.2.3). Catalysed by phosphoribosylaminoimidazolecarboxamide formyltransferase / IMP cyclohydrolase: purH (K6301_14805).
11. 1-(5'-Phosphoribosyl)-5-formamido-4-imidazolecarboxamide <=> IMP. IMP + H2O <=> 1-(5'-Phosphoribosyl)-5-formamido-4-imidazolecarboxamide (R01127, EC 3.5.4.10). Catalysed by phosphoribosylaminoimidazolecarboxamide formyltransferase / IMP cyclohydrolase: purH.

Histidine biosynthesis, PRPP => histidine (module M00026, complete in this genome)
1. 5-Phospho-alpha-D-ribose 1-diphosphate <=> 1-(5-Phospho-D-ribosyl)-ATP. 1-(5-Phospho-D-ribosyl)-ATP + Diphosphate <=> ATP + 5-Phospho-alpha-D-ribose 1-diphosphate (R01071, EC 2.4.2.17). Catalysed by ATP phosphoribosyltransferase: hisG (K6301_02335).
2. 1-(5-Phospho-D-ribosyl)-ATP <=> Phosphoribosyl-AMP. Reaction R04035.
3. Phosphoribosyl-AMP <=> 5-(5-Phospho-D-ribosylaminoformimino)-1-(5-phosphoribosyl)-imidazole-4-carboxamide. Phosphoribosyl-AMP + H2O <=> 5-(5-Phospho-D-ribosylaminoformimino)-1-(5-phosphoribosyl)-imidazole-4-carboxamide (R04037, EC 3.5.4.19). Catalysed by phosphoribosyl-AMP cyclohydrolase: hisI (K6301_07480).
4. 5-(5-Phospho-D-ribosylaminoformimino)-1-(5-phosphoribosyl)-imidazole-4-carboxamide <=> N-(5'-Phospho-D-1'-ribulosylformimino)-5-amino-1-(5''-phospho-D-ribosyl)-4-imidazolecarboxamide (R04640, EC 5.3.1.16). Catalysed by phosphoribosylformimino-5-aminoimidazole carboxamide ribotide isomerase: hisA (K6301_15160).
5. N-(5'-Phospho-D-1'-ribulosylformimino)-5-amino-1-(5''-phospho-D-ribosyl)-4-imidazolecarboxamide <=> D-erythro-1-(Imidazol-4-yl)glycerol 3-phosphate. N-(5'-Phospho-D-1'-ribulosylformimino)-5-amino-1-(5''-phospho-D-ribosyl)-4-imidazolecarboxamide + L-Glutamine <=> D-erythro-1-(Imidazol-4-yl)glycerol 3-phosphate + 1-(5'-Phosphoribosyl)-5-amino-4-imidazolecarboxamide + L-Glutamate (R04558, EC 4.3.2.10). Catalysed by imidazole glycerol-phosphate synthase subunit HisF: hisF (K6301_15155); imidazole glycerol-phosphate synthase subunit HisH: hisH (K6301_15165).
6. D-erythro-1-(Imidazol-4-yl)glycerol 3-phosphate <=> 3-(Imidazol-4-yl)-2-oxopropyl phosphate. D-erythro-1-(Imidazol-4-yl)glycerol 3-phosphate <=> 3-(Imidazol-4-yl)-2-oxopropyl phosphate + H2O (R03457, EC 4.2.1.19). Catalysed by imidazoleglycerol-phosphate dehydratase: hisB (K6301_15175).
7. 3-(Imidazol-4-yl)-2-oxopropyl phosphate <=> L-Histidinol phosphate. Reaction R03243.
8. L-Histidinol phosphate <=> L-Histidinol. L-Histidinol phosphate + H2O <=> L-Histidinol + Orthophosphate (R03013, EC 3.1.3.15). Catalysed by histidinol-phosphatase: hisN (K6301_11880).
9. L-Histidinol <=> L-Histidinal. L-Histidinol + NAD+ <=> L-Histidinal + NADH + H+ (R03012, EC 1.1.1.23). Catalysed by histidinol dehydrogenase: hisD (K6301_01135).
10. L-Histidinal <=> L-Histidine. L-Histidinal + H2O + NAD+ <=> L-Histidine + NADH + H+ (R01163, EC 1.1.1.23). Catalysed by histidinol dehydrogenase: hisD.

Lysine biosynthesis, succinyl-DAP pathway, aspartate => lysine (module M00016, complete in this genome)
1. L-Aspartate <=> 4-Phospho-L-aspartate. ATP + L-Aspartate <=> ADP + 4-Phospho-L-aspartate (R00480, EC 2.7.2.4). Catalysed by aspartate kinase: K6301_12995.
2. 4-Phospho-L-aspartate <=> L-Aspartate 4-semialdehyde. Reaction R02291.
3. L-Aspartate 4-semialdehyde <=> (2S,4S)-4-Hydroxy-2,3,4,5-tetrahydrodipicolinate. Reaction R10147.
4. (2S,4S)-4-Hydroxy-2,3,4,5-tetrahydrodipicolinate <=> 2,3,4,5-Tetrahydrodipicolinate. 2,3,4,5-Tetrahydrodipicolinate + NAD+ + H2O <=> (2S,4S)-4-Hydroxy-2,3,4,5-tetrahydrodipicolinate + NADH + H+ (R04198, EC 1.17.1.8). Catalysed by 4-hydroxy-tetrahydrodipicolinate reductase: dapB (K6301_15455). Alternatively: 2,3,4,5-Tetrahydrodipicolinate + NADP+ + H2O <=> (2S,4S)-4-Hydroxy-2,3,4,5-tetrahydrodipicolinate + NADPH + H+ (R04199, EC 1.17.1.8). Catalysed by 4-hydroxy-tetrahydrodipicolinate reductase: dapB.
5. 2,3,4,5-Tetrahydrodipicolinate <=> N-Succinyl-2-L-amino-6-oxoheptanedioate. Succinyl-CoA + 2,3,4,5-Tetrahydrodipicolinate + H2O <=> CoA + N-Succinyl-2-L-amino-6-oxoheptanedioate (R04365, EC 2.3.1.117). Catalysed by 2,3,4,5-tetrahydropyridine-2,6-dicarboxylate N-succinyltransferase: dapD (K6301_00280).
6. N-Succinyl-2-L-amino-6-oxoheptanedioate <=> N-Succinyl-LL-2,6-diaminoheptanedioate. Reaction R04475.
7. N-Succinyl-LL-2,6-diaminoheptanedioate <=> LL-2,6-Diaminoheptanedioate. N-Succinyl-LL-2,6-diaminoheptanedioate + H2O <=> Succinate + LL-2,6-Diaminoheptanedioate (R02734, EC 3.5.1.18). Catalysed by succinyl-diaminopimelate desuccinylase: dapE (K6301_00270).
8. LL-2,6-Diaminoheptanedioate <=> meso-2,6-Diaminoheptanedioate (R02735, EC 5.1.1.7). Catalysed by diaminopimelate epimerase: dapF (K6301_13885).
9. meso-2,6-Diaminoheptanedioate <=> L-Lysine. meso-2,6-Diaminoheptanedioate <=> L-Lysine + CO2 (R00451, EC 4.1.1.20). Catalysed by diaminopimelate decarboxylase: lysA (K6301_13315).

UDP-MurNAc biosynthesis, Fru-6P => UDP-MurNAc (module M00995, complete in this genome)
1. D-Fructose 6-phosphate <=> D-Glucosamine 6-phosphate. L-Glutamine + D-Fructose 6-phosphate <=> L-Glutamate + D-Glucosamine 6-phosphate (R00768, EC 2.6.1.16). Catalysed by glutamine---fructose-6-phosphate transaminase (isomerizing): glmS (K6301_06590), K6301_09110.
2. D-Glucosamine 6-phosphate <=> alpha-D-Glucosamine 1-phosphate. alpha-D-Glucosamine 1-phosphate <=> D-Glucosamine 6-phosphate (R02060, EC 5.4.2.10). Catalysed by phosphoglucosamine mutase: glmM (K6301_11480).
3. alpha-D-Glucosamine 1-phosphate <=> N-Acetyl-alpha-D-glucosamine 1-phosphate. Acetyl-CoA + alpha-D-Glucosamine 1-phosphate <=> CoA + N-Acetyl-alpha-D-glucosamine 1-phosphate (R05332, EC 2.3.1.157). Catalysed by bifunctional UDP-N-acetylglucosamine pyrophosphorylase / glucosamine-1-phosphate N-acetyltransferase: glmU (K6301_06585).
4. N-Acetyl-alpha-D-glucosamine 1-phosphate <=> UDP-N-acetyl-alpha-D-glucosamine. UTP + N-Acetyl-alpha-D-glucosamine 1-phosphate <=> Diphosphate + UDP-N-acetyl-alpha-D-glucosamine (R00416, EC 2.7.7.23). Catalysed by bifunctional UDP-N-acetylglucosamine pyrophosphorylase / glucosamine-1-phosphate N-acetyltransferase: glmU.
5. UDP-N-acetyl-alpha-D-glucosamine <=> UDP-N-acetyl-3-(1-carboxyvinyl)-D-glucosamine. Phosphoenolpyruvate + UDP-N-acetyl-alpha-D-glucosamine <=> UDP-N-acetyl-3-(1-carboxyvinyl)-D-glucosamine + Orthophosphate (R00660, EC 2.5.1.7). Catalysed by UDP-N-acetylglucosamine 1-carboxyvinyltransferase: murA (K6301_01125).
6. UDP-N-acetyl-3-(1-carboxyvinyl)-D-glucosamine <=> UDP-N-acetylmuramate. UDP-N-acetylmuramate + NAD+ <=> UDP-N-acetyl-3-(1-carboxyvinyl)-D-glucosamine + NADH + H+ (R03191, EC 1.3.1.98). Catalysed by UDP-N-acetylmuramate dehydrogenase: murB (K6301_09260). Alternatively: UDP-N-acetylmuramate + NADP+ <=> UDP-N-acetyl-3-(1-carboxyvinyl)-D-glucosamine + NADPH + H+ (R03192, EC 1.3.1.98). Catalysed by UDP-N-acetylmuramate dehydrogenase: murB.

Glyoxylate cycle (module M00012, complete in this genome)
1. Acetyl-CoA + Oxaloacetate <=> Citrate. Citrate + CoA <=> Acetyl-CoA + H2O + Oxaloacetate (R00351, EC 2.3.3.1). Catalysed by citrate synthase: gltA (K6301_06540).
2. Citrate <=> cis-Aconitate. Citrate <=> cis-Aconitate + H2O (R01325, EC 4.2.1.3). Catalysed by aconitate hydratase A / 2-methylisocitrate dehydratase: acnA (K6301_14255).
3. cis-Aconitate <=> Isocitrate. Isocitrate <=> cis-Aconitate + H2O (R01900, EC 4.2.1.3). Catalysed by aconitate hydratase A / 2-methylisocitrate dehydratase: acnA.
4. Isocitrate <=> Glyoxylate. Isocitrate <=> Succinate + Glyoxylate (R00479, EC 4.1.3.1). Catalysed by isocitrate/methylisocitrate lyase: aceA (K6301_01800).
5. Acetyl-CoA + Glyoxylate <=> (S)-Malate. (S)-Malate + CoA <=> Acetyl-CoA + H2O + Glyoxylate (R00472, EC 2.3.3.9). Catalysed by malate synthase: K6301_15220.
6. (S)-Malate <=> Oxaloacetate. (S)-Malate + NAD+ <=> Oxaloacetate + NADH + H+ (R00342, EC 1.1.1.37). Catalysed by malate dehydrogenase: mdh (K6301_13650).

Trehalose biosynthesis, D-glucose-1P => trehalose (module M00565, complete in this genome)
1. D-Glucose 1-phosphate <=> ADP-glucose. ATP + D-Glucose 1-phosphate <=> Diphosphate + ADP-glucose (R00948, EC 2.7.7.27). Catalysed by glucose-1-phosphate adenylyltransferase: glgC (K6301_11970).
2. ADP-glucose <=> Amylose. ADP-glucose + Amylose <=> ADP + Amylose (R02421, EC 2.4.1.21). Catalysed by starch synthase: glgA (K6301_11975).
3. Amylose <=> Starch (R02110, EC 2.4.1.18). Catalysed by 1,4-alpha-glucan branching enzyme: glgB (K6301_11965).
4. Starch <=> Maltodextrin. Starch + n H2O <=> (n+1) Maltodextrin (R11261, EC 3.2.1.68). Catalysed by isoamylase: glgX (K6301_12650).
5. Maltodextrin <=> 1-alpha-D-[(1->4)-alpha-D-Glucosyl](n-1)-alpha-D-glucopyranoside (R01824, EC 5.4.99.15). Catalysed by (1->4)-alpha-D-glucan 1-alpha-D-glucosylmutase: treY (K6301_12665).
6. 1-alpha-D-[(1->4)-alpha-D-Glucosyl](n-1)-alpha-D-glucopyranoside <=> alpha,alpha-Trehalose. 1-alpha-D-[(1->4)-alpha-D-Glucosyl](n-1)-alpha-D-glucopyranoside + H2O <=> alpha,alpha-Trehalose + Maltodextrin (R11256, EC 3.2.1.141). Catalysed by maltooligosyltrehalose trehalohydrolase: treZ (K6301_12655), treZ (K6301_22310).

Adenine ribonucleotide degradation, AMP => Urate (module M00958, complete in this genome)
1. AMP <=> IMP. Reaction R00181.
2. IMP <=> Inosine. IMP + H2O <=> Inosine + Orthophosphate (R01126, EC 3.1.3.5). Catalysed by 5'/3'-nucleotidase: surE (K6301_06280).
3. From the substrate of step 1: AMP <=> Adenosine. AMP + H2O <=> Adenosine + Orthophosphate (R00183, EC 3.1.3.5). Catalysed by 5'/3'-nucleotidase: surE.
4. Adenosine <=> Inosine. Adenosine + H2O <=> Inosine + Ammonia (R01560, EC 3.5.4.4). Catalysed by adenosine deaminase: K6301_15590; purine-nucleoside/S-methyl-5'-thioadenosine phosphorylase / adenosine deaminase: pgeF (K6301_10120).
5. Inosine <=> Hypoxanthine. Inosine + Orthophosphate <=> Hypoxanthine + alpha-D-Ribose 1-phosphate (R01863, EC 2.4.2.1). Catalysed by purine-nucleoside phosphorylase: K6301_15610; purine-nucleoside/S-methyl-5'-thioadenosine phosphorylase / adenosine deaminase: pgeF.
6. Hypoxanthine <=> Xanthine. Hypoxanthine + NAD+ + H2O <=> Xanthine + NADH + H+ (R01768, EC 1.17.1.4). Catalysed by xanthine dehydrogenase YagR molybdenum-binding subunit: K6301_23290; xanthine dehydrogenase small subunit: xdhA (K6301_15385); xanthine dehydrogenase large subunit: xdhB (K6301_15390); xanthine dehydrogenase YagT iron-sulfur-binding subunit: paoA (K6301_19665), K6301_23275, K6301_23300.
7. Xanthine <=> Urate. Xanthine + NAD+ + H2O <=> Urate + NADH + H+ (R02103, EC 1.17.1.4). Catalysed by xanthine dehydrogenase YagR molybdenum-binding subunit: K6301_23290; xanthine dehydrogenase small subunit: xdhA; xanthine dehydrogenase large subunit: xdhB; xanthine dehydrogenase YagT iron-sulfur-binding subunit: paoA, K6301_23275, K6301_23300.

Ornithine biosynthesis, glutamate => ornithine (module M00028, complete in this genome)
1. L-Glutamate <=> N-Acetyl-L-glutamate. Acetyl-CoA + L-Glutamate <=> CoA + N-Acetyl-L-glutamate (R00259, EC 2.3.1.1). Catalysed by glutamate N-acetyltransferase / amino-acid N-acetyltransferase: argJ (K6301_13485).
2. N-Acetyl-L-glutamate <=> N-Acetyl-L-glutamate 5-phosphate. ATP + N-Acetyl-L-glutamate <=> ADP + N-Acetyl-L-glutamate 5-phosphate (R02649, EC 2.7.2.8). Catalysed by acetylglutamate kinase: argB (K6301_00305).
3. N-Acetyl-L-glutamate 5-phosphate <=> N-Acetyl-L-glutamate 5-semialdehyde. N-Acetyl-L-glutamate 5-semialdehyde + Orthophosphate + NADP+ <=> N-Acetyl-L-glutamate 5-phosphate + NADPH + H+ (R03443, EC 1.2.1.38). Catalysed by N-acetyl-gamma-glutamyl-phosphate reductase: argC (K6301_05150).
4. N-Acetyl-L-glutamate 5-semialdehyde <=> N-Acetylornithine. Reaction R02283.
5. N-Acetylornithine <=> L-Ornithine. N-Acetylornithine + H2O <=> Acetate + L-Ornithine (R00669, EC 3.5.1.16). Catalysed by acetylornithine deacetylase: argE (K6301_16780), argE (K6301_19735), argE (K6301_24830). Alternatively: N-Acetylornithine + L-Glutamate <=> L-Ornithine + N-Acetyl-L-glutamate (R02282, EC 2.3.1.35). Catalysed by glutamate N-acetyltransferase / amino-acid N-acetyltransferase: argJ.

Citrate cycle, second carbon oxidation, 2-oxoglutarate => oxaloacetate (module M00011, complete in this genome)
1. 2-Oxoglutarate + Enzyme N6-(lipoyl)lysine => [Dihydrolipoyllysine-residue succinyltransferase] S-succinyldihydrolipoyllysine. Reaction R00621 then R03316 or R01700.
2. [Dihydrolipoyllysine-residue succinyltransferase] S-succinyldihydrolipoyllysine => Succinyl-CoA + Enzyme N6-(dihydrolipoyl)lysine. Succinyl-CoA + Enzyme N6-(dihydrolipoyl)lysine <=> CoA + [Dihydrolipoyllysine-residue succinyltransferase] S-succinyldihydrolipoyllysine (R02570, EC 2.3.1.61). Catalysed by 2-oxoglutarate dehydrogenase E2 component (dihydrolipoamide succinyltransferase): odhB (K6301_13630).
3. Enzyme N6-(dihydrolipoyl)lysine <=> Enzyme N6-(lipoyl)lysine. Enzyme N6-(dihydrolipoyl)lysine + NAD+ <=> Enzyme N6-(lipoyl)lysine + NADH + H+ (R07618, EC 1.8.1.4). Catalysed by dihydrolipoyl dehydrogenase: lpdA (K6301_07295), lpdA (K6301_13605), lpdA (K6301_17640).
4. Succinyl-CoA <=> Succinate. ATP + Succinate + CoA <=> ADP + Orthophosphate + Succinyl-CoA (R00405, EC 6.2.1.5). Catalysed by succinyl-CoA synthetase alpha subunit: sucD (K6301_13640); succinyl-CoA synthetase beta subunit: sucC (K6301_13645).
5. Succinate <=> Fumarate. Quinone + Succinate <=> Hydroquinone + Fumarate (R02164, EC 1.3.5.1). Catalysed by succinate dehydrogenase flavoprotein subunit: sdhA (K6301_13670); succinate dehydrogenase iron-sulfur subunit: K6301_13665; succinate dehydrogenase cytochrome b subunit: sdhC (K6301_13680); succinate dehydrogenase membrane anchor subunit: sdhD (K6301_13675).
6. Fumarate <=> (S)-Malate. (S)-Malate <=> Fumarate + H2O (R01082, EC 4.2.1.2). Catalysed by fumarate hydratase, class II: fumC (K6301_08090).
7. (S)-Malate <=> Oxaloacetate. Reaction R00342 (mdh), as in step 6 of module M00012.

Glycolysis, core module involving three-carbon compounds (module M00002, complete in this genome)
1. Glycerone phosphate <=> D-Glyceraldehyde 3-phosphate. D-Glyceraldehyde 3-phosphate <=> Glycerone phosphate (R01015, EC 5.3.1.1). Catalysed by triosephosphate isomerase (TIM): K6301_19425.
2. D-Glyceraldehyde 3-phosphate <=> 3-Phospho-D-glyceroyl phosphate. D-Glyceraldehyde 3-phosphate + Orthophosphate + NAD+ <=> 3-Phospho-D-glyceroyl phosphate + NADH + H+ (R01061, EC 1.2.1.12). Catalysed by glyceraldehyde 3-phosphate dehydrogenase (phosphorylating): gap (K6301_11635).
3. 3-Phospho-D-glyceroyl phosphate <=> 3-Phospho-D-glycerate. ATP + 3-Phospho-D-glycerate <=> ADP + 3-Phospho-D-glyceroyl phosphate (R01512, EC 2.7.2.3). Catalysed by phosphoglycerate kinase: K6301_11645.
4. 3-Phospho-D-glycerate <=> 2-Phospho-D-glycerate. Reaction R01518.
5. 2-Phospho-D-glycerate <=> Phosphoenolpyruvate. 2-Phospho-D-glycerate <=> Phosphoenolpyruvate + H2O (R00658, EC 4.2.1.11). Catalysed by enolase 1/2/3: eno (K6301_07330).
6. Phosphoenolpyruvate <=> Pyruvate. ATP + Pyruvate <=> ADP + Phosphoenolpyruvate (R00200, EC 2.7.1.40). Catalysed by pyruvate kinase: pyk (K6301_11750).

Pentose phosphate pathway, oxidative phase, glucose-6P => ribulose-5P (module M00006, complete in this genome)
1. beta-D-Glucose 6-phosphate <=> D-Glucono-1,5-lactone 6-phosphate. beta-D-Glucose 6-phosphate + NADP+ <=> D-Glucono-1,5-lactone 6-phosphate + NADPH + H+ (R02736, EC 1.1.1.363, 1.1.1.49). Catalysed by glucose-6-phosphate 1-dehydrogenase: zwf (K6301_01760), zwf (K6301_18305). Alternatively: beta-D-Glucose 6-phosphate + NAD+ <=> D-Glucono-1,5-lactone 6-phosphate + NADH + H+ (R10907, EC 1.1.1.363). Catalysed by glucose-6-phosphate 1-dehydrogenase: zwf.
2. D-Glucono-1,5-lactone 6-phosphate <=> 6-Phospho-D-gluconate. D-Glucono-1,5-lactone 6-phosphate + H2O <=> 6-Phospho-D-gluconate (R02035, EC 3.1.1.31). Catalysed by 6-phosphogluconolactonase: pgl (K6301_01755).
3. 6-Phospho-D-gluconate <=> D-Ribulose 5-phosphate. 6-Phospho-D-gluconate + NADP+ <=> D-Ribulose 5-phosphate + CO2 + NADPH + H+ (R01528, EC 1.1.1.44). Catalysed by 6-phosphogluconate dehydrogenase: gndA (K6301_08425), gnd (K6301_18300). Alternatively: 6-Phospho-D-gluconate + NAD+ <=> D-Ribulose 5-phosphate + CO2 + NADH + H+ (R10221, EC 1.1.1.343). Catalysed by 6-phosphogluconate dehydrogenase: gndA, gnd.
